Pathway: Metabolic pathways - Cynara cardunculus var. scolymus (artichoke) (part 5 of 14)
KEGG pathway ccav01100
Organism: Cynara cardunculus var. scolymus (artichoke) (Eukaryotes > Plants > Eudicots > Daisy family)
Projected from a reference pathway through KEGG orthologs, so not all of it need apply to this organism.

## Coenzyme A biosynthesis, pantothenate => CoA (module M00120, complete in this genome)
Step 5: Dephospho-CoA <=> CoA. ATP + Dephospho-CoA <=> ADP + CoA (R00130, EC 2.7.1.24). Catalysed by dephospho-CoA kinase: 112506734.

## Biotin biosynthesis, pimeloyl-ACP/CoA => biotin (module M00123, complete in this genome)
Step 1: Pimeloyl-[acyl-carrier protein] <=> 8-Amino-7-oxononanoate. Pimeloyl-[acyl-carrier protein] + L-Alanine <=> 8-Amino-7-oxononanoate + Acyl-carrier protein + CO2 (R10124, EC 2.3.1.47). Catalysed by 8-amino-7-oxononanoate synthase: 112522995.
Step 2: New starting compound: Pimeloyl-CoA <=> 8-Amino-7-oxononanoate. Pimeloyl-CoA + L-Alanine <=> 8-Amino-7-oxononanoate + CoA + CO2 (R03210, EC 2.3.1.47). Catalysed by 8-amino-7-oxononanoate synthase: 112522995.
Step 3: 8-Amino-7-oxononanoate <=> 7,8-Diaminononanoate. S-Adenosyl-L-methionine + 8-Amino-7-oxononanoate <=> S-Adenosyl-4-methylthio-2-oxobutanoate + 7,8-Diaminononanoate (R03231, EC 2.6.1.62). Catalysed by bifunctional dethiobiotin synthetase / spermidine---8-amino-7-oxononanoate transaminase: 112500106.
Step 4: 7,8-Diaminononanoate <=> Dethiobiotin. ATP + 7,8-Diaminononanoate + CO2 <=> ADP + Orthophosphate + Dethiobiotin (R03182, EC 6.3.3.3). Catalysed by bifunctional dethiobiotin synthetase / spermidine---8-amino-7-oxononanoate transaminase: 112500106.
Step 5: Dethiobiotin <=> Biotin. Dethiobiotin + Sulfur donor + 2 S-Adenosyl-L-methionine + 2 e- + 2 H+ <=> Biotin + 2 L-Methionine + 2 5'-Deoxyadenosine (R01078, EC 2.8.1.6). Catalysed by biotin synthase: 112526328.

## Sphingosine biosynthesis (module M00099, complete in this genome)
Step 1: Palmitoyl-CoA <=> 3-Dehydrosphinganine. Palmitoyl-CoA + L-Serine <=> 3-Dehydrosphinganine + CoA + CO2 (R01281, EC 2.3.1.50). Catalysed by serine palmitoyltransferase: 112506416, 112511654, 112514333, 112517129.
Step 2: 3-Dehydrosphinganine <=> Sphinganine. Sphinganine + NADP+ <=> 3-Dehydrosphinganine + NADPH + H+ (R02978, EC 1.1.1.102). Catalysed by 3-dehydrosphinganine reductase: 112519618.
Step 3: Sphinganine <=> Dihydroceramide. Acyl-CoA + Sphinganine <=> CoA + Dihydroceramide (R06517, EC 2.3.1.291). Catalysed by ceramide synthase: 112500607.
Step 4: Dihydroceramide <=> N-Acylsphingosine. Dihydroceramide + 2 Ferrocytochrome b5 + Oxygen + 2 H+ <=> N-Acylsphingosine + 2 Ferricytochrome b5 + 2 H2O (R06519, EC 1.14.19.17). Catalysed by sphingolipid 4-desaturase/C4-monooxygenase: 112519183.
Step 5: N-Acylsphingosine <=> Sphingosine. N-Acylsphingosine + H2O <=> Fatty acid + Sphingosine (R01494, EC 3.5.1.23). Catalysed by neutral ceramidase: 112507292, 112518540.

## N-glycan precursor trimming (module M00073, complete in this genome)
Step 1: (Glc)3 (GlcNAc)2 (Man)9 (Asn)1 <=> (Glc)2 (GlcNAc)2 (Man)9 (Asn)1. H2O + G00009 <=> beta-D-Glucose + G00171 (R05979, EC 3.2.1.106). Catalysed by mannosyl-oligosaccharide glucosidase: 112527654.
Step 2: (Glc)2 (GlcNAc)2 (Man)9 (Asn)1 <=> (Glc)1 (GlcNAc)2 (Man)9 (Asn)1. H2O + G00171 <=> D-Glucose + G00010 (R05980, EC 3.2.1.207). Catalysed by mannosyl-oligosaccharide alpha-1,3-glucosidase: 112503558.
Step 3: (Glc)1 (GlcNAc)2 (Man)9 (Asn)1 <=> (GlcNAc)2 (Man)9 (Asn)1. H2O + G00010 <=> D-Glucose + G00011 (R05981, EC 3.2.1.207). Catalysed by mannosyl-oligosaccharide alpha-1,3-glucosidase: 112503558.
Step 4: (GlcNAc)2 (Man)9 (Asn)1 <=> (GlcNAc)2 (Man)8 (Asn)1. H2O + G00011 <=> D-Mannose + G10694 (R06722, EC 3.2.1.209). Catalysed by endoplasmic reticulum Man9GlcNAc2 1,2-alpha-mannosidase: 112526325.
Step 5: (GlcNAc)2 (Man)8 (Asn)1 <=> (GlcNAc)2 (Man)5 (Asn)1. G10694 + 3 H2O <=> G00012 + 3 D-Mannose (R12479, EC 3.2.1.113). Catalysed by mannosyl-oligosaccharide alpha-1,2-mannosidase: 112510025, 112516576.

## Glycogen biosynthesis, glucose-1P => glycogen/starch (module M00854, complete in this genome)
Step 1: D-Glucose 1-phosphate <=> UDP-glucose. UTP + D-Glucose 1-phosphate <=> Diphosphate + UDP-glucose (R00289, EC 2.7.7.64, 2.7.7.9). Catalysed by UTP--glucose-1-phosphate uridylyltransferase: 112512053, 112515292; UDP-sugar pyrophosphorylase: 112522223, 112523107; UTP---glucose-1-phosphate uridylyltransferase: 112509629.
Step 2: UDP-glucose <=> Amylose. UDP-glucose + Amylose <=> UDP + Amylose (R00292, EC 2.4.1.242). Catalysed by granule-bound starch synthase: 112503778.
Step 3: From the substrate of step 1: D-Glucose 1-phosphate <=> ADP-glucose. ATP + D-Glucose 1-phosphate <=> Diphosphate + ADP-glucose (R00948, EC 2.7.7.27). Catalysed by glucose-1-phosphate adenylyltransferase: 112500336, 112501027, 112506755, 112513330, 112514332, 112522583.
Step 4: ADP-glucose <=> Amylose. ADP-glucose + Amylose <=> ADP + Amylose (R02421, EC 2.4.1.21, 2.4.1.242). Catalysed by starch synthase: 112509325, 112512504, 112515647, 112517009, 112519039, 112519331, 112523843, 112527002, 112528445; granule-bound starch synthase: 112503778.
Step 5: Amylose <=> Starch (R02110, EC 2.4.1.18). Catalysed by 1,4-alpha-glucan branching enzyme: 112501199, 112517892, 112524404.

## Molybdenum cofactor biosynthesis, GTP => molybdenum cofactor (module M00880, complete in this genome)
Step 1: GTP <=> (8S)-3',8-Cyclo-7,8-dihydroguanosine 5'-triphosphate. GTP + S-Adenosyl-L-methionine + Reduced acceptor <=> (8S)-3',8-Cyclo-7,8-dihydroguanosine 5'-triphosphate + 5'-Deoxyadenosine + L-Methionine + Acceptor (R09394, EC 4.1.99.22). Catalysed by GTP 3',8-cyclase: 112503092.
Step 2: (8S)-3',8-Cyclo-7,8-dihydroguanosine 5'-triphosphate <=> Precursor Z. (8S)-3',8-Cyclo-7,8-dihydroguanosine 5'-triphosphate + H2O <=> Precursor Z + Diphosphate (R11372, EC 4.6.1.17). Catalysed by cyclic pyranopterin monophosphate synthase: 112526728.
Step 3: Precursor Z <=> Molybdopterin. Precursor Z + 2 Thiocarboxy-[sulfur-carrier protein] <=> Molybdopterin + 2 Sulfur-carrier protein (R09395, EC 2.8.1.12). Catalysed by molybdopterin synthase catalytic subunit: 112525647.
Step 4: Molybdopterin <=> Adenylated molybdopterin. ATP + Molybdopterin <=> Diphosphate + Adenylated molybdopterin (R09726, EC 2.7.7.75). Catalysed by gephyrin: 112505318.
Step 5: Adenylated molybdopterin <=> Molybdoenzyme molybdenum cofactor. Adenylated molybdopterin + Molybdate <=> Molybdoenzyme molybdenum cofactor + AMP + H2O (R09735, EC 2.10.1.1). Catalysed by gephyrin: 112505318.

## Adenine ribonucleotide biosynthesis, IMP => ADP,ATP (module M00049, complete in this genome)
Step 1: IMP <=> N6-(1,2-Dicarboxyethyl)-AMP. GTP + IMP + L-Aspartate <=> GDP + Orthophosphate + N6-(1,2-Dicarboxyethyl)-AMP (R01135, EC 6.3.4.4). Catalysed by adenylosuccinate synthase: LOC112504571 (112504571), LOC112518039 (112518039).
Step 2: N6-(1,2-Dicarboxyethyl)-AMP <=> AMP. N6-(1,2-Dicarboxyethyl)-AMP <=> Fumarate + AMP (R01083, EC 4.3.2.2). Catalysed by adenylosuccinate lyase: 112520306.
Step 3: AMP <=> ADP. ATP + AMP <=> 2 ADP (R00127, EC 2.7.4.3). Catalysed by adenylate kinase: 112503830, 112508499, 112514376, 112515965, 112517166, 112521973, 112524491, 112527687, 112528674; adenylate kinase: 112510258.
Step 4: ADP <=> ATP. ATP + NDP <=> ADP + Nucleoside triphosphate (R00331, EC 2.7.4.6). Catalysed by nucleoside-diphosphate kinase: 112508887, 112519757, 112527464.

## Abscisic acid biosynthesis, plants, 9'-cis-neoxanthin/9-cis-violaxanthin => abscisic acid (module M00372, complete in this genome)
Step 1: 9'-cis-Neoxanthin <=> Xanthoxin. 9'-cis-Neoxanthin + Oxygen <=> Xanthoxin + C25-Allenic-apo-aldehyde (R06952, EC 1.13.11.51). Catalysed by 9-cis-epoxycarotenoid dioxygenase: LOC112500826 (112500826), LOC112504501 (112504501), LOC112504502 (112504502), LOC112506949 (112506949), LOC112516278 (112516278), LOC112516882 (112516882), LOC112517233 (112517233), LOC112520878 (112520878), LOC112521183 (112521183), LOC112525058 (112525058), LOC112526615 (112526615), LOC112528101 (112528101).
Step 2: New starting compound: 9-cis-Violaxanthin <=> Xanthoxin. 9-cis-Violaxanthin + Oxygen <=> Xanthoxin + C25-Epoxy-apo-aldehyde (R06953, EC 1.13.11.51). Catalysed by 9-cis-epoxycarotenoid dioxygenase: LOC112500826, LOC112504501, LOC112504502, LOC112506949, LOC112516278, LOC112516882, LOC112517233, LOC112520878, LOC112521183, LOC112525058, LOC112526615, LOC112528101.
Step 3: Xanthoxin <=> Abscisic aldehyde. Xanthoxin + NAD+ <=> Abscisic aldehyde + NADH + H+ (R06954, EC 1.1.1.288). Catalysed by xanthoxin dehydrogenase: 112515797.
Step 4: Abscisic aldehyde <=> Abscisate. Abscisic aldehyde + H2O + Oxygen <=> Abscisate + Hydrogen peroxide (R06957, EC 1.2.3.14). Catalysed by abscisic-aldehyde oxidase: 112522087.

## C4-dicarboxylic acid cycle, NADP - malic enzyme type (module M00172, complete in this genome)
Step 1: Phosphoenolpyruvate <=> Oxaloacetate. Reaction R00345 (112500213, 112506520, 112516575, 112523572, 112525386), as in step 1 of module M00171.
Step 2: Oxaloacetate <=> (S)-Malate. (S)-Malate + NADP+ <=> Oxaloacetate + NADPH + H+ (R00343, EC 1.1.1.82). Catalysed by malate dehydrogenase (NADP+): 112524411.
Step 3: (S)-Malate <=> Pyruvate + CO2. (S)-Malate + NADP+ <=> Pyruvate + CO2 + NADPH + H+ (R00216, EC 1.1.1.40). Catalysed by malate dehydrogenase (oxaloacetate-decarboxylating)(NADP+): 112504197, 112506486, 112510194, 112511313, 112521694.
Step 4: Pyruvate <=> Phosphoenolpyruvate. Reaction R00206 (112529147), as in step 8 of module M00171.

## Glycine cleavage system (module M00621, complete in this genome)
Step 1: Glycine + Lipoylprotein <=> [Protein]-S8-aminomethyldihydrolipoyllysine + CO2 (R03425, EC 1.4.4.2). Catalysed by glycine cleavage system P protein (glycine dehydrogenase): 112529159.
Step 2: [Protein]-S8-aminomethyldihydrolipoyllysine + Tetrahydrofolate <=> Dihydrolipoylprotein + 5,10-Methylenetetrahydrofolate + Ammonia (R04125, EC 2.1.2.10). Catalysed by glycine cleavage system T protein (aminomethyltransferase): LOC112527630 (112527630).
Step 3: Dihydrolipoylprotein <=> Lipoylprotein. Dihydrolipoylprotein + NAD+ <=> Lipoylprotein + NADH + H+ (R03815, EC 1.8.1.4). Catalysed by dihydrolipoyl dehydrogenase: LOC112503495, LOC112507058, LOC112520783.
Step 4: From the substrate of step 2: Glycine + Tetrahydrofolate <=> Ammonia + 5,10-Methylenetetrahydrofolate. Glycine + Tetrahydrofolate + NAD+ <=> 5,10-Methylenetetrahydrofolate + Ammonia + CO2 + NADH + H+ (R01221, EC 1.4.1.27). Catalysed by glycine cleavage system P protein (glycine dehydrogenase): 112529159; dihydrolipoyl dehydrogenase: LOC112503495, LOC112507058, LOC112520783; glycine cleavage system T protein (aminomethyltransferase): LOC112527630; glycine cleavage system H protein: 112512561, 112526826, 112527652, 112528227.

## Leucine biosynthesis, 2-oxoisovalerate => 2-oxoisocaproate (module M00432, complete in this genome)
Step 1: 3-Methyl-2-oxobutanoic acid + Acetyl-CoA <=> alpha-Isopropylmalate. alpha-Isopropylmalate + CoA <=> Acetyl-CoA + 3-Methyl-2-oxobutanoic acid + H2O (R01213, EC 2.3.3.13). Catalysed by 2-isopropylmalate synthase: 112507721, 112518923, 112519008, 112519182, 112519211, 112520124.
Step 2: alpha-Isopropylmalate => (2R,3S)-3-Isopropylmalate. alpha-Isopropylmalate <=> 2-Isopropylmaleate + H2O (R03968, EC 4.2.1.33). Catalysed by 3-isopropylmalate/(R)-2-methylmalate dehydratase large subunit: 112520423, 112520424; 3-isopropylmalate/(R)-2-methylmalate dehydratase small subunit: 112499716. Then: (2R,3S)-3-Isopropylmalate <=> 2-Isopropylmaleate + H2O (R04001, EC 4.2.1.33). Catalysed by 3-isopropylmalate/(R)-2-methylmalate dehydratase large subunit: 112520423, 112520424; 3-isopropylmalate/(R)-2-methylmalate dehydratase small subunit: 112499716.
Step 3: (2R,3S)-3-Isopropylmalate <=> 4-Methyl-2-oxopentanoate. (2R,3S)-3-Isopropylmalate + NAD+ <=> (2S)-2-Isopropyl-3-oxosuccinate + NADH + H+ (R04426, EC 1.1.1.85). Catalysed by 3-isopropylmalate dehydrogenase: 112506137, 112506584. Then: 4-Methyl-2-oxopentanoate + CO2 <=> (2S)-2-Isopropyl-3-oxosuccinate (R01652). Non-enzymatic.

## Fatty acid biosynthesis, initiation (module M00082, complete in this genome)
Step 1: Acetyl-CoA <=> Malonyl-CoA. ATP + Acetyl-CoA + HCO3- <=> ADP + Orthophosphate + Malonyl-CoA (R00742, EC 6.4.1.2). Catalysed by acetyl-CoA carboxylase, biotin carboxylase subunit: 112522661; acetyl-CoA carboxylase carboxyl transferase subunit alpha: 112519426, 112519729, 112526996; acetyl-CoA carboxylase biotin carboxyl carrier protein: 112509624, 112511279, 112514412; acetyl-CoA carboxylase / biotin carboxylase 1: 112508790.
Step 2: Malonyl-CoA <=> Malonyl-[acyl-carrier protein]. Malonyl-CoA + Acyl-carrier protein <=> CoA + Malonyl-[acyl-carrier protein] (R01626, EC 2.3.1.39). Catalysed by [acyl-carrier-protein] S-malonyltransferase: 112513156.
Step 3: From the substrate of step 1: Acetyl-CoA <=> Acetyl-[acyl-carrier protein]. Reaction R01624. No gene is listed for this step.
Step 4: Acetyl-[acyl-carrier protein] + Malonyl-[acyl-carrier protein] <=> Acetoacetyl-[acp]. Reaction R04355 (LOC112500459, LOC112504330, LOC112504355, LOC112504531, LOC112507346, LOC112509406, LOC112516459, LOC112519651, LOC112519853, LOC112528134, LOC112529826), as in step 1 of module M00083.
  Alternative to steps 3-4: Acetyl-CoA + Malonyl-[acyl-carrier protein] <=> Acetoacetyl-[acp]. Acetyl-CoA + Malonyl-[acyl-carrier protein] <=> Acetoacetyl-[acp] + CoA + CO2 (R10707, EC 2.3.1.180). Catalysed by 3-oxoacyl-[acyl-carrier-protein] synthase III: LOC112514669 (112514669), LOC112521214 (112521214), LOC112527511 (112527511).

## Triacylglycerol biosynthesis (module M00089, complete in this genome)
Step 1: sn-Glycerol 3-phosphate <=> 1-Acyl-sn-glycerol 3-phosphate. sn-Glycerol 3-phosphate + Acyl-CoA <=> 1-Acyl-sn-glycerol 3-phosphate + CoA (R00851, EC 2.3.1.15). Catalysed by glycerol-3-phosphate O-acyltransferase: 112501742; glycerol-3-phosphate O-acyltransferase 3/4: 112507134; glycerol-3-phosphate acyltransferase: 112518213, 112518548, 112523124, 112525701, 112526038, 112526348, 112526894, 112528941.
Step 2: 1-Acyl-sn-glycerol 3-phosphate <=> Phosphatidate. Phosphatidate + CoA <=> 1-Acyl-sn-glycerol 3-phosphate + Acyl-CoA (R02241, EC 2.3.1.51). Catalysed by 1-acyl-sn-glycerol-3-phosphate acyltransferase: 112503009; lysocardiolipin and lysophospholipid acyltransferase: LOC112510341 (112510341), LOC112510902 (112510902), LOC112517076 (112517076); lysophospholipid acyltransferase: 112521251, 112528713, 112529520; lysophosphatidic acid acyltransferase / lysophosphatidylinositol acyltransferase: LOC112505821 (112505821), LOC112507262 (112507262), LOC112508704 (112508704), LOC112518434 (112518434); TAG lipase / steryl ester hydrolase / phospholipase A2 / LPA acyltransferase: 112508224, 112513615, 112518451.
Step 3: Phosphatidate <=> 1,2-Diacyl-sn-glycerol. Phosphatidate + H2O <=> 1,2-Diacyl-sn-glycerol + Orthophosphate (R02239, EC 3.1.3.4). Catalysed by phosphatidate phosphatase LPIN: LOC112509645 (112509645), LOC112510910 (112510910), LOC112519848 (112519848).
Step 4: 1,2-Diacyl-sn-glycerol <=> Triacylglycerol. Triacylglycerol + CoA <=> 1,2-Diacyl-sn-glycerol + Acyl-CoA (R02251, EC 2.3.1.20). Catalysed by diacylglycerol O-acyltransferase 1: 112501304, 112516398; diacylglycerol O-acyltransferase 2, plant: 112514067, 112515432; diacylglycerol O-acyltransferase 3, plant: 112528394; diacylglycerol/phytol O-acyltransferase: 112515138, 112519194.

## Lipoic acid biosynthesis, plants and bacteria, octanoyl-ACP => dihydrolipoyl-E2/H (module M00881, complete in this genome)
Step 1: Octanoyl-[acp] <=> [Lipoyl-carrier protein E2]-N6-octanoyl-L-lysine. Octanoyl-[acp] + Lipoyl-carrier protein E2 <=> [Lipoyl-carrier protein E2]-N6-octanoyl-L-lysine + Acyl-carrier protein (R12427, EC 2.3.1.181). Catalysed by lipoyl(octanoyl) transferase: 112509775.
Step 2: [Lipoyl-carrier protein E2]-N6-octanoyl-L-lysine <=> Enzyme N6-(dihydrolipoyl)lysine. [Lipoyl-carrier protein E2]-N6-octanoyl-L-lysine + [Fe-S] cluster scaffold protein carrying a [4Fe-4S]2+ cluster + 2 S-Adenosyl-L-methionine + 2 Reduced [2Fe-2S] ferredoxin + 8 H+ <=> Enzyme N6-(dihydrolipoyl)lysine + [Fe-S] cluster scaffold protein + 2 Hydrogen sulfide + 4 Fe2+ + 2 L-Methionine + 2 5'-Deoxyadenosine + 2 Oxidized [2Fe-2S] ferredoxin (R12423, EC 2.8.1.8). Catalysed by lipoyl synthase: 112506714, 112522545.
Step 3: From the substrate of step 1: Octanoyl-[acp] <=> [Glycine cleavage system H]-N6-octanoyl-L-lysine. Octanoyl-[acp] + Glycine cleavage system H <=> [Glycine cleavage system H]-N6-octanoyl-L-lysine + Acyl-carrier protein (R12428, EC 2.3.1.181). Catalysed by lipoyl(octanoyl) transferase: 112509775; lipoyl(octanoyl) transferase 2: 112519417.
Step 4: [Glycine cleavage system H]-N6-octanoyl-L-lysine <=> Dihydrolipoylprotein. [Glycine cleavage system H]-N6-octanoyl-L-lysine + [Fe-S] cluster scaffold protein carrying a [4Fe-4S]2+ cluster + 2 S-Adenosyl-L-methionine + 2 Reduced [2Fe-2S] ferredoxin + 8 H+ <=> Dihydrolipoylprotein + [Fe-S] cluster scaffold protein + 2 Hydrogen sulfide + 4 Fe2+ + 2 L-Methionine + 2 5'-Deoxyadenosine + 2 Oxidized [2Fe-2S] ferredoxin (R12424, EC 2.8.1.8). Catalysed by lipoyl synthase: 112506714, 112522545.

## UDP-GlcNAc biosynthesis, eukaryotes, Fru-6P => UDP-GlcNAc (module M00892, complete in this genome)
Step 1: D-Fructose 6-phosphate <=> D-Glucosamine 6-phosphate. L-Glutamine + D-Fructose 6-phosphate <=> L-Glutamate + D-Glucosamine 6-phosphate (R00768, EC 2.6.1.16). Catalysed by glutamine---fructose-6-phosphate transaminase (isomerizing): 112519451.
Step 2: D-Glucosamine 6-phosphate <=> N-Acetyl-D-glucosamine 6-phosphate. Acetyl-CoA + D-Glucosamine 6-phosphate <=> CoA + N-Acetyl-D-glucosamine 6-phosphate (R02058, EC 2.3.1.4). Catalysed by glucosamine-phosphate N-acetyltransferase: 112500534.
Step 3: N-Acetyl-D-glucosamine 6-phosphate <=> N-Acetyl-alpha-D-glucosamine 1-phosphate (R08193, EC 5.4.2.3). Catalysed by phosphoacetylglucosamine mutase: 112522118.
Step 4: N-Acetyl-alpha-D-glucosamine 1-phosphate <=> UDP-N-acetyl-alpha-D-glucosamine. UTP + N-Acetyl-alpha-D-glucosamine 1-phosphate <=> Diphosphate + UDP-N-acetyl-alpha-D-glucosamine (R00416, EC 2.7.7.23). Catalysed by UDP-N-acetylglucosamine/UDP-N-acetylgalactosamine diphosphorylase: 112511099.

## Phenylalanine biosynthesis, chorismate => arogenate => phenylalanine (module M00910, complete in this genome)
Step 1: Chorismate <=> Prephenate (R01715, EC 5.4.99.5). Catalysed by chorismate mutase: 112512971, 112515913.
Step 2: Prephenate <=> L-Arogenate. Oxaloacetate + L-Arogenate <=> L-Aspartate + Prephenate (R01731, EC 2.6.1.78). Catalysed by bifunctional aspartate aminotransferase and glutamate/aspartate-prephenate aminotransferase: 112515145. Alternatively: L-Arogenate + 2-Oxoglutarate <=> Prephenate + L-Glutamate (R07276, EC 2.6.1.79). Catalysed by bifunctional aspartate aminotransferase and glutamate/aspartate-prephenate aminotransferase: 112515145.
Step 3: L-Arogenate <=> L-Phenylalanine. L-Arogenate <=> L-Phenylalanine + H2O + CO2 (R00691, EC 4.2.1.51, 4.2.1.91). Catalysed by arogenate/prephenate dehydratase: 112503571, 112518001, 112521427, 112523847, 112525749.

## Proline metabolism (module M00972, complete in this genome)
Step 1: L-Ornithine <=> L-Glutamate 5-semialdehyde. L-Ornithine + 2-Oxoglutarate <=> L-Glutamate 5-semialdehyde + L-Glutamate (R00667, EC 2.6.1.13). Catalysed by ornithine--oxo-acid transaminase: 112522917.
Step 2: L-Glutamate 5-semialdehyde <=> (S)-1-Pyrroline-5-carboxylate. L-Glutamate 5-semialdehyde <=> (S)-1-Pyrroline-5-carboxylate + H2O (R03314). Non-enzymatic.
Step 3: (S)-1-Pyrroline-5-carboxylate <=> L-Proline. L-Proline + NAD+ <=> (S)-1-Pyrroline-5-carboxylate + NADH + H+ (R01248, EC 1.5.1.2). Catalysed by pyrroline-5-carboxylate reductase: 112526565. Alternatively: L-Proline + NADP+ <=> (S)-1-Pyrroline-5-carboxylate + NADPH + H+ (R01251, EC 1.5.1.2). Catalysed by pyrroline-5-carboxylate reductase: 112526565.
Step 4: L-Proline <=> (S)-1-Pyrroline-5-carboxylate. L-Proline + Quinone <=> (S)-1-Pyrroline-5-carboxylate + Hydroquinone (R01253, EC 1.5.5.2). Catalysed by proline dehydrogenase: 112511383, 112513688, 112515826.

## Thiamine salvage pathway, HMP/HET => TMP (module M00899, complete in this genome)
Step 1: 5-(2-Hydroxyethyl)-4-methylthiazole <=> 4-Methyl-5-(2-phosphooxyethyl)thiazole. ATP + 5-(2-Hydroxyethyl)-4-methylthiazole <=> ADP + 4-Methyl-5-(2-phosphooxyethyl)thiazole (R04448, EC 2.7.1.50). Catalysed by hydroxyethylthiazole kinase: 112519843.
Step 2: New starting compound: 4-Amino-5-hydroxymethyl-2-methylpyrimidine <=> 4-Amino-2-methyl-5-(phosphooxymethyl)pyrimidine. ATP + 4-Amino-5-hydroxymethyl-2-methylpyrimidine <=> ADP + 4-Amino-2-methyl-5-(phosphooxymethyl)pyrimidine (R03471, EC 2.7.1.49). Catalysed by hydroxymethylpyrimidine kinase / phosphomethylpyrimidine kinase / thiamine-phosphate diphosphorylase: 112506984, 112516125.
Step 3: 4-Amino-2-methyl-5-(phosphooxymethyl)pyrimidine <=> 4-Amino-5-hydroxymethyl-2-methylpyrimidine diphosphate. Reaction R04509 (112506984, 112516125), as in step 4 of module M00897.
Step 4: 4-Amino-5-hydroxymethyl-2-methylpyrimidine diphosphate + 4-Methyl-5-(2-phosphooxyethyl)thiazole <=> Thiamin monophosphate. 4-Amino-5-hydroxymethyl-2-methylpyrimidine diphosphate + 4-Methyl-5-(2-phosphooxyethyl)thiazole <=> Diphosphate + Thiamin monophosphate (R03223, EC 2.5.1.3). Catalysed by hydroxymethylpyrimidine kinase / phosphomethylpyrimidine kinase / thiamine-phosphate diphosphorylase: 112506984, 112516125.

## Melatonin biosynthesis, plants, tryptophan => serotonin => melatonin (module M00936, complete in this genome)
Step 1: L-Tryptophan <=> Tryptamine. L-Tryptophan <=> Tryptamine + CO2 (R00685, EC 4.1.1.105, 4.1.1.28). Catalysed by aromatic-L-amino-acid/L-tryptophan decarboxylase: 112512074, 112520219, 112520220, 112525584.
Step 2: Tryptamine <=> Serotonin. Tryptamine + [Reduced NADPH---hemoprotein reductase] + Oxygen <=> Serotonin + [Oxidized NADPH---hemoprotein reductase] + H2O (R12659, EC 1.14.14.186). Catalysed by tryptamine 5-hydroxylase: 112524546.
Step 3: Serotonin <=> N-Acetylserotonin. Acetyl-CoA + Serotonin <=> CoA + N-Acetylserotonin (R02911, EC 2.3.1.87). Catalysed by aralkylamine N-acetyltransferase: 112513390, 112515951.
Step 4: N-Acetylserotonin <=> Melatonin. S-Adenosyl-L-methionine + N-Acetylserotonin <=> S-Adenosyl-L-homocysteine + Melatonin (R03130, EC 2.1.1.4). Catalysed by caffeic acid 3-O-methyltransferase / acetylserotonin O-methyltransferase / flavone 3'-O-methyltransferase: LOC112502160, LOC112517955, LOC112518480, LOC112524515; acetylserotonin O-methyltransferase, plant: LOC112504099 (112504099), LOC112504696 (112504696), LOC112505280 (112505280), LOC112525024 (112525024), LOC112525099 (112525099), LOC112525573 (112525573).

## Lutein biosynthesis, plants, lycopene => lutein (module M01040, complete in this genome)
Step 1: Lycopene <=> delta-Carotene (R06963, EC 5.5.1.18). Catalysed by lycopene epsilon-cyclase: 112501264.
Step 2: delta-Carotene <=> alpha-Carotene (R06962, EC 5.5.1.19). Catalysed by lycopene beta-cyclase: 112512462.
Step 3: alpha-Carotene <=> Zeinoxanthin. alpha-Carotene + 2 Reduced ferredoxin + H+ + Oxygen <=> Zeinoxanthin + 2 Oxidized ferredoxin + H2O (R07530, EC 1.14.15.24, 1.14.-.-). Catalysed by beta-carotene 3-hydroxylase: LOC112509279 (112509279); beta-ring hydroxylase: 112515314.
Step 4: Zeinoxanthin <=> Lutein. Zeinoxanthin + [Reduced NADPH---hemoprotein reductase] + Oxygen <=> Lutein + [Oxidized NADPH---hemoprotein reductase] + H2O (R07531, EC 1.14.14.158). Catalysed by carotenoid epsilon hydroxylase: 112519301.

## Xanthophyll cycle (module M01046, complete in this genome)
Step 1: Violaxanthin <=> Antheraxanthin. Violaxanthin + Ascorbate <=> Antheraxanthin + Dehydroascorbate + H2O (R07178, EC 1.23.5.1). Catalysed by violaxanthin de-epoxidase: 112512317.
Step 2: Antheraxanthin <=> Zeaxanthin. Antheraxanthin + Ascorbate <=> Zeaxanthin + Dehydroascorbate + H2O (R07179, EC 1.23.5.1). Catalysed by violaxanthin de-epoxidase: 112512317.
Step 3: Zeaxanthin <=> Antheraxanthin. Zeaxanthin + 2 Reduced ferredoxin + 2 H+ + Oxygen <=> Antheraxanthin + 2 Oxidized ferredoxin + H2O (R06946, EC 1.14.15.21). Catalysed by zeaxanthin epoxidase: 112512572, 112526755.
Step 4: Antheraxanthin <=> Violaxanthin. Antheraxanthin + 2 Reduced ferredoxin + 2 H+ + Oxygen <=> Violaxanthin + 2 Oxidized ferredoxin + H2O (R06947, EC 1.14.15.21). Catalysed by zeaxanthin epoxidase: 112512572, 112526755.

## Zeaxanthin biosynthesis, lycopene => beta-carotene => zeaxanthin (module M01045, complete in this genome)
Step 1: Lycopene <=> gamma-Carotene (R05341, EC 5.5.1.19). Catalysed by lycopene beta-cyclase: 112512462.
Step 2: gamma-Carotene <=> beta-Carotene (R03824, EC 5.5.1.19). Catalysed by lycopene beta-cyclase: 112512462.
Step 3: beta-Carotene => beta-Cryptoxanthin. beta-Carotene + 2 Reduced ferredoxin + H+ + Oxygen <=> beta-Cryptoxanthin + 2 Oxidized ferredoxin + H2O (R07558, EC 1.14.15.24, 1.14.-.-). Catalysed by beta-carotene 3-hydroxylase: LOC112509279; beta-ring hydroxylase: 112515314.
Step 4: beta-Cryptoxanthin => Zeaxanthin. beta-Cryptoxanthin + 2 Reduced ferredoxin + H+ + Oxygen <=> Zeaxanthin + 2 Oxidized ferredoxin + H2O (R07559, EC 1.14.15.24, 1.14.-.-). Catalysed by beta-carotene 3-hydroxylase: LOC112509279; beta-ring hydroxylase: 112515314.

## Serine biosynthesis, glycerate-3P => serine (module M00020, complete in this genome)
Step 1: 3-Phospho-D-glycerate <=> 3-Phosphonooxypyruvate. 3-Phospho-D-glycerate + NAD+ <=> 3-Phosphonooxypyruvate + NADH + H+ (R01513, EC 1.1.1.95). Catalysed by D-3-phosphoglycerate dehydrogenase / 2-oxoglutarate reductase: 112507133, 112517195.
Step 2: 3-Phosphonooxypyruvate <=> O-Phospho-L-serine. O-Phospho-L-serine + 2-Oxoglutarate <=> 3-Phosphonooxypyruvate + L-Glutamate (R04173, EC 2.6.1.52). Catalysed by phosphoserine aminotransferase: 112524646.
Step 3: O-Phospho-L-serine <=> L-Serine. O-Phospho-L-serine + H2O <=> L-Serine + Orthophosphate (R00582, EC 3.1.3.3). Catalysed by phosphoserine phosphatase: LOC112509521 (112509521).

## GABA (gamma-Aminobutyrate) shunt (module M00027, complete in this genome)
Step 1: L-Glutamate <=> 4-Aminobutanoate. L-Glutamate <=> 4-Aminobutanoate + CO2 (R00261, EC 4.1.1.15). Catalysed by glutamate decarboxylase: 112512554, 112514700.
Step 2: 4-Aminobutanoate <=> Succinate semialdehyde. 4-Aminobutanoate + Pyruvate <=> Succinate semialdehyde + L-Alanine (R10178, EC 2.6.1.96). Catalysed by 4-aminobutyrate---pyruvate transaminase: 112524455, 112527486.
Step 3: Succinate semialdehyde <=> Succinate. Succinate semialdehyde + NAD+ + H2O <=> Succinate + NADH + H+ (R00713, EC 1.2.1.24). Catalysed by succinate-semialdehyde dehydrogenase, mitochondrial: 112506809.

## Ethylene biosynthesis, methionine => ethylene (module M00368, complete in this genome)
Step 1: L-Methionine <=> S-Adenosyl-L-methionine. Reaction R00177 (LOC112511592, LOC112519015, LOC112521389, LOC112527293), as in step 1 of module M00034.
Step 2: S-Adenosyl-L-methionine <=> 1-Aminocyclopropane-1-carboxylate. S-Adenosyl-L-methionine <=> 1-Aminocyclopropane-1-carboxylate + 5'-Methylthioadenosine (R00179, EC 4.4.1.14). Catalysed by 1-aminocyclopropane-1-carboxylate synthase: 112501623, 112503173, 112507458, 112508951, 112512610, 112517266; 1-aminocyclopropane-1-carboxylate synthase 1/2/6: 112520827, 112522365, 112522408, 112527503.
Step 3: 1-Aminocyclopropane-1-carboxylate <=> Ethylene. 1-Aminocyclopropane-1-carboxylate + Ascorbate + Oxygen <=> Ethylene + Cyanide ion + Dehydroascorbate + CO2 + 2 H2O (R07214, EC 1.14.17.4). Catalysed by aminocyclopropanecarboxylate oxidase: 112500179, 112500615, 112502811, 112504904, 112510752, 112514345, 112516346, 112516542.

## C10-C20 isoprenoid biosynthesis, bacteria (module M00364, complete in this genome)
Step 1: Dimethylallyl diphosphate + Isopentenyl diphosphate <=> Geranyl diphosphate. Dimethylallyl diphosphate + Isopentenyl diphosphate <=> Diphosphate + Geranyl diphosphate (R01658, EC 2.5.1.1). Catalysed by farnesyl diphosphate synthase: 112505576, 112514634; geranylgeranyl diphosphate synthase, type II: LOC112500205 (112500205), LOC112501237 (112501237), LOC112502108 (112502108), LOC112502110 (112502110), LOC112512334 (112512334), LOC112512637 (112512637), LOC112523479 (112523479); geranyl diphosphate synthase: 112502760, 112504484.
Step 2: Geranyl diphosphate + Isopentenyl diphosphate <=> trans,trans-Farnesyl diphosphate. Geranyl diphosphate + Isopentenyl diphosphate <=> Diphosphate + trans,trans-Farnesyl diphosphate (R02003, EC 2.5.1.10). Catalysed by farnesyl diphosphate synthase: 112505576, 112514634; geranylgeranyl diphosphate synthase, type II: LOC112500205, LOC112501237, LOC112502108, LOC112502110, LOC112512334, LOC112512637, LOC112523479.
Step 3: trans,trans-Farnesyl diphosphate + Isopentenyl diphosphate <=> Geranylgeranyl diphosphate. trans,trans-Farnesyl diphosphate + Isopentenyl diphosphate <=> Diphosphate + Geranylgeranyl diphosphate (R02061, EC 2.5.1.29). Catalysed by geranylgeranyl diphosphate synthase, type II: LOC112500205, LOC112501237, LOC112502108, LOC112502110, LOC112512334, LOC112512637, LOC112523479.

## Inositol phosphate metabolism, Ins(1,3,4)P3 => phytate (module M00132, complete in this genome)
Step 1: 1D-myo-Inositol 1,3,4-trisphosphate <=> 1D-myo-Inositol 1,3,4,6-tetrakisphosphate. ATP + 1D-myo-Inositol 1,3,4-trisphosphate <=> ADP + 1D-myo-Inositol 1,3,4,6-tetrakisphosphate (R03429, EC 2.7.1.159). Catalysed by inositol-1,3,4-trisphosphate 5/6-kinase / inositol-tetrakisphosphate 1-kinase: LOC112503467 (112503467), LOC112510271 (112510271), LOC112511098 (112511098), LOC112523965 (112523965), LOC112527910 (112527910); inositol-1,3,4-trisphosphate 5/6-kinase: 112515309.
Step 2: 1D-myo-Inositol 1,3,4,6-tetrakisphosphate <=> 1D-myo-Inositol 1,3,4,5,6-pentakisphosphate. ATP + 1D-myo-Inositol 1,3,4,6-tetrakisphosphate <=> ADP + 1D-myo-Inositol 1,3,4,5,6-pentakisphosphate (R03478, EC 2.7.1.140). Catalysed by inositol-polyphosphate multikinase: LOC112509590 (112509590), LOC112511747 (112511747).
Step 3: 1D-myo-Inositol 1,3,4,5,6-pentakisphosphate <=> Phytic acid. Phytic acid + ADP <=> 1D-myo-Inositol 1,3,4,5,6-pentakisphosphate + ATP (R05202, EC 2.7.1.158). Catalysed by inositol-pentakisphosphate 2-kinase: 112504518, 112525351.

## Flavonoid biosynthesis, naringenin => pelargonidin (module M00138, complete in this genome)
Step 1: Naringenin <=> Dihydrokaempferol. Naringenin + 2-Oxoglutarate + Oxygen <=> Dihydrokaempferol + Succinate + CO2 (R02444, EC 1.14.11.9). Catalysed by naringenin 3-dioxygenase: 112512382.
Step 2: Dihydrokaempferol <=> cis-3,4-Leucopelargonidin. cis-3,4-Leucopelargonidin + NADP+ <=> Dihydrokaempferol + NADPH + H+ (R03123, EC 1.1.1.219). Catalysed by bifunctional dihydroflavonol 4-reductase/flavanone 4-reductase: LOC112508614 (112508614).
Step 3: cis-3,4-Leucopelargonidin <=> Pelargonidin. cis-3,4-Leucopelargonidin + 2-Oxoglutarate + Oxygen <=> Pelargonidin + Succinate + CO2 + 2 H2O (R04276, EC 1.14.20.4). Catalysed by anthocyanidin synthase: 112500337.
